One subsystem of Gut microbiome atlas model msp_0328, a genome-scale metabolic model of [Brachyspira] sp. CAG:484 (metagenomic species pangenome msp_0328): 13 reactions.
The model file names no subsystems; reactions are grouped by the subsystem or pathway that their identifiers have in BiGG, VMH, KEGG or MetaCyc, so a group may be only a fragment of its pathway.

reaction | equation | compartment | EC | gene rule | PMID
ATP:D-ribose 5-phosphotransferase | ATP + D-Ribose -> ADP + ribose-5-phosphate | cytosol | 2.7.1.15 | - | -
ATP:D-ribose-5-phosphate pyrophosphotransferase | ATP + ribose-5-phosphate -> AMP + PRPP | cytosol | 2.7.6.1 | - | -
D-Ribose-5-phosphate ketol-isomerase | ribose-5-phosphate <-> D-Ribulose5-phosphate | cytosol | 5.3.1.6 | - | -
D-Ribulose-5-phosphate 3-epimerase | D-Ribulose5-phosphate <-> D-Xylulose5-phosphate | cytosol | 5.1.3.1 | - | -
D-Ribose 1,5-phosphomutase | Ribose 1-phosphate <-> ribose-5-phosphate | cytosol | 5.4.2.2, 5.4.2.7 | - | -
D-Glucono-1,5-lactone lactonohydrolase | H2O + Gluconolactone -> H+ + GLCN | cytosol | 3.1.1.17 | - | -
ATP:2-dehydro-3-deoxy-D-gluconate 6-phosphotransferase | ATP + 2-keto-3-deoxygluconate -> ADP + 2-Keto-3-deoxy-6-phosphogluconate | cytosol | 2.7.1.45 | - | -
2-dehydro-3-deoxy-D-gluconate-6-phosphate | 2-Keto-3-deoxy-6-phosphogluconate <-> Pyruvate + Glyceraldehyde3-phosphate | cytosol | 4.1.2.14 | - | -
2-Deoxy-D-ribose-5-phosphate acetaldehyde-lyase | deoxyribose-5-phosphate <-> Acetaldehyde + Glyceraldehyde3-phosphate | cytosol | 4.1.2.4 | - | -
Sedoheptulose-7-phosphate:D-glyceraldehyde-3-phosphate | Glyceraldehyde3-phosphate + Sedoheptulose7-phosphate -> ribose-5-phosphate + D-Xylulose5-phosphate | cytosol | 2.2.1.1 | - | -
6-Phospho-D-glucono-1,5-lactone lactonohydrolase | H2O + 6-phospho-D-glucono-1-5-lactone -> H+ + 6-Phospho-D-gluconate | cytosol | 3.1.1.31 | - | -
2-Deoxy-D-ribose 1-phosphate 1,5-phosphomutase | deoxyribose-1-phosphate <-> deoxyribose-5-phosphate | cytosol | 5.4.2.7 | - | -
Deoxyribokinase | ADP + deoxyribose-5-phosphate <-> ATP + Thyminose | cytosol | 2.7.1.15 | - | -

Subsystem: Pentose phosphate pathway